AGORA2 Pseudomonas putida F1: Unassigned
Organism: Pseudomonas putida F1
5 reactions and 7 genes.
Reactions are grouped by the subsystem they have in other AGORA2 strains.

reaction | equation | compartment | EC | gene rule | PMID
Propanoate:CoA ligase (AMP-forming) irreversible | ATP + H+ + Propionate → Propinol adenylate + Diphosphate | cytoplasm | - | g.1033.peg.412 or g.1033.peg.4792 | -
Propinol Adenylate:Coa Ligase (AMP-Forming) Ec:6.2.1.17 Ec:6.2.1.1 | Propinol adenylate + CoA ⇌ AMP + H+ + Propanoyl-CoA | cytoplasm | 6.2.1.17 | g.1033.peg.412 or g.1033.peg.4792 | -
ATP:(R)-Glycerate 3-Phosphotransferase Ec:2.7.1.31 | ATP + D-glycerate → 3-Phospho-D-glycerate + ADP + H+ | cytoplasm | 2.7.1.31 | g.1033.peg.841 or g.1033.peg.1519 or g.1033.peg.4441 | -
Isocitrate:NADP+ Oxidoreductase (Decarboxylating) Ec:1.1.1.42 | Isocitrate + NADP+ ⇌ oxalatosuccinate(3-) + H+ + NADPH | cytoplasm | 1.1.1.42 | g.1033.peg.116 or g.1033.peg.757 | -
Oxalosuccinate:NADP+ Oxidoreductase (Decarboxylating) Ec:1.1.1.42 | oxalatosuccinate(3-) + H+ → 2-Oxoglutarate + CO2 | cytoplasm | 1.1.1.42 | g.1033.peg.116 or g.1033.peg.757 | -

Genes: g.1033.peg.116, g.1033.peg.757, g.1033.peg.412, g.1033.peg.4792, g.1033.peg.841, g.1033.peg.1519, g.1033.peg.4441